L_lactis_NZ9000 (DriesClose/Validation-PaRMMoSaHN): CDP-6-deoxy-D-gulose biosynthesis
Organism: an organism or community that the file does not name
5 reactions and 1 gene.

- Glucose-1-phosphate <=> D-glucose-6-phosphate in the cytosol. alpha-D-Glucose 1-phosphate 1,6-phosphomutase (EC 5.4.2.2, 2.7.5.1), no gene assigned.
- Ribose 1-phosphate <=> ribose-5-phosphate in the cytosol. D-Ribose 1,5-phosphomutase (EC 5.4.2.7, 2.7.5.6), encoded by KDHFCO_08300.
- alpha-D-Hexose 1-phosphate <=> alpha-D-Hexose 6-phosphate in the cytosol. alpha-D-Hexose 1-phosphate 1,6-phosphomutase (EC 5.4.2.2, 2.7.5.1), no gene assigned.
- Glucose-1-phosphate <=> beta-D-Glucose 6-phosphate in the cytosol. alpha-D-glucose 1,6-phosphomutase (EC 5.4.2.2, 2.7.5.1), no gene assigned.
- Ribose 1-phosphate <=> alpha-D-Ribose 5-phosphate in the cytosol. D-Ribose 1,5-phosphomutase (EC 5.4.2.7, 2.7.5.6), encoded by KDHFCO_08300.